Lactobacillus crispatus strain UMNLC14 (Tjmoutinho/Lactobacillus): Reactions with no subsystem (part 2 of 2)
Organism: Lactobacillus crispatus
251 reactions and 180 genes.

- ATP + NH3 + Undecaprenyl-diphospho-N-acetylmuramoyl-(N-acetylglucosamine)-L-alanyl-D-glutamyl-L-lysyl-D-alanyl-D-alanine -> ADP + Phosphate + H+ + Undecaprenyl-diphospho-N-acetylmuramoyl-(N-acetylglucosamine)-L-alanyl-D-glutaminyl-L-lysyl-D-alanyl-D-alanine in the cytosol. Undecaprenyl-diphospho-N-acetylmuramoyl-(N-acetylglucosamine)- (EC 6.3.1.2), encoded by 47770__SBML_DOTOSBML_DOT__peg_._1334.
- H+ + dATP + GMP <-> GDP + dADP in the cytosol. guanylate kinase (GMP:dATP), encoded by 47770__SBML_DOTOSBML_DOT__peg_._568.
- NAD + 5beta-Cholestane-3alpha,7alpha,26-triol <-> NADH + H+ + 3alpha,7alpha-Dihydroxy-5beta-cholestan-26-al in the cytosol. rxn03282 (EC 1.1.1.1), encoded by 47770__SBML_DOTOSBML_DOT__peg_._194.
- H2O + Brachiose -> 2 D-Glucose in the cytosol. Isomaltose 6-alpha-D-glucanohydrolase (EC 3.2.1.10), encoded by 47770__SBML_DOTOSBML_DOT__peg_._369.
- -> RNA transcription in the cytosol. RNA transcription, encoded by 47770__SBML_DOTOSBML_DOT__peg_._1922 and 47770__SBML_DOTOSBML_DOT__peg_._1923 and 47770__SBML_DOTOSBML_DOT__peg_._1955 and 47770__SBML_DOTOSBML_DOT__peg_._472 and 47770__SBML_DOTOSBML_DOT__peg_._473 and 47770__SBML_DOTOSBML_DOT__peg_._501 and 47770__SBML_DOTOSBML_DOT__peg_._545 and 47770__SBML_DOTOSBML_DOT__peg_._616 and 47770__SBML_DOTOSBML_DOT__peg_._90.
- CTP + 1,2-didodecanoyl-sn-glycerol 3-phosphate <-> PPi + H+ + CDP-1,2-didodecanoylglycerol in the cytosol. CDP-diacylglycerol synthetase (n-C12:0) (EC 2.7.7.41), encoded by 47770__SBML_DOTOSBML_DOT__peg_._506.
- alpha-D-Hexose 1-phosphate <-> alpha-D-Hexose 6-phosphate in the cytosol. alpha-D-Hexose 1-phosphate 1,6-phosphomutase (EC 5.4.2.2), encoded by 47770__SBML_DOTOSBML_DOT__peg_._372.
- NAD + Formaldehyde + Mycothiol <-> NADH + H+ + S-Formylmycothiol in the cytosol. formaldehyde:NAD+ oxidoreductase (mycothiol-formylating) (EC 1.2.1.-, 1.2.1.66), encoded by 47770__SBML_DOTOSBML_DOT__peg_._1202.
- Acetyl-CoA + Maltose -> CoA + Acetyl-maltose in the cytosol. Acetyl-CoA:maltose O-acetyltransferase (EC 2.3.1.79), encoded by 47770__SBML_DOTOSBML_DOT__peg_._642.
- H2O + Ala-Leu -> L-Alanine + L-Leucine in the cytosol. aminopeptidase (EC 3.4.13.18), encoded by 47770__SBML_DOTOSBML_DOT__peg_._1177 or 47770__SBML_DOTOSBML_DOT__peg_._579.
- 24 CDPglycerol + Diglucosyl-1,2 diisotetradecanoylglycerol <-> 24 CMP + 24 H+ + Isotetradecanoyllipoteichoic acid (n=24), linked, unsubstituted in the cytosol. isotetradecanoyl-lipoteichoic acid synthesis (n=24), linked, unsubstituted (EC 2.7.8.12), encoded by 47770__SBML_DOTOSBML_DOT__peg_._674.
- 24 ATP + 24 D-Alanine + Isotetradecanoyllipoteichoic acid (n=24), linked, unsubstituted -> 24 PPi + 24 AMP + 48 H+ + Isotetradecanoyllipoteichoic acid (n=24), linked, D-alanine substituted in the cytosol. isotetradecanoyl-lipoteichoic acid synthesis (n=24), unlinked, D-alanine substituted, encoded by 47770__SBML_DOTOSBML_DOT__peg_._14.
- 24 UDP-glucose + Isotetradecanoyllipoteichoic acid (n=24), linked, unsubstituted <-> 24 UDP + Isotetradecanoyllipoteichoic acid (n=24), linked, glucose substituted in the cytosol. isotetradecanoyl-lipoteichoic acid synthesis (n=24), linked, glucose substituted (EC 2.4.1.52), encoded by 47770__SBML_DOTOSBML_DOT__peg_._670.
- NAD + Secondary alcohol <-> NADH + H+ + Ketone in the cytosol. Secondary_alcohol:NAD+ oxidoreductase (EC 1.1.1.1), encoded by 47770__SBML_DOTOSBML_DOT__peg_._194.
- -> Protein biosynthesis in the cytosol. Protein biosynthesis, encoded by (47770__SBML_DOTOSBML_DOT__peg_._1648 or 47770__SBML_DOTOSBML_DOT__peg_._1942) and 47770__SBML_DOTOSBML_DOT__peg_._101 and 47770__SBML_DOTOSBML_DOT__peg_._1027 and 47770__SBML_DOTOSBML_DOT__peg_._103 and 47770__SBML_DOTOSBML_DOT__peg_._1031 and 47770__SBML_DOTOSBML_DOT__peg_._1047 and 47770__SBML_DOTOSBML_DOT__peg_._1157 and 47770__SBML_DOTOSBML_DOT__peg_._1158 and 47770__SBML_DOTOSBML_DOT__peg_._1327 and 47770__SBML_DOTOSBML_DOT__peg_._1417 and 47770__SBML_DOTOSBML_DOT__peg_._1461 and 47770__SBML_DOTOSBML_DOT__peg_._1462 and 47770__SBML_DOTOSBML_DOT__peg_._1586 and 47770__SBML_DOTOSBML_DOT__peg_._1587 and 47770__SBML_DOTOSBML_DOT__peg_._1695 and 47770__SBML_DOTOSBML_DOT__peg_._1789 and 47770__SBML_DOTOSBML_DOT__peg_._1832 and 47770__SBML_DOTOSBML_DOT__peg_._1839 and 47770__SBML_DOTOSBML_DOT__peg_._1902 and 47770__SBML_DOTOSBML_DOT__peg_._1914 and 47770__SBML_DOTOSBML_DOT__peg_._1918 and 47770__SBML_DOTOSBML_DOT__peg_._1925 and 47770__SBML_DOTOSBML_DOT__peg_._1926 and 47770__SBML_DOTOSBML_DOT__peg_._1928 and 47770__SBML_DOTOSBML_DOT__peg_._1929 and 47770__SBML_DOTOSBML_DOT__peg_._1930 and 47770__SBML_DOTOSBML_DOT__peg_._1931 and 47770__SBML_DOTOSBML_DOT__peg_._1932 and 47770__SBML_DOTOSBML_DOT__peg_._1933 and 47770__SBML_DOTOSBML_DOT__peg_._1934 and 47770__SBML_DOTOSBML_DOT__peg_._1935 and 47770__SBML_DOTOSBML_DOT__peg_._1936 and 47770__SBML_DOTOSBML_DOT__peg_._1937 and 47770__SBML_DOTOSBML_DOT__peg_._1938 and 47770__SBML_DOTOSBML_DOT__peg_._1939 and 47770__SBML_DOTOSBML_DOT__peg_._1940 and 47770__SBML_DOTOSBML_DOT__peg_._1941 and 47770__SBML_DOTOSBML_DOT__peg_._1943 and 47770__SBML_DOTOSBML_DOT__peg_._1944 and 47770__SBML_DOTOSBML_DOT__peg_._1945 and 47770__SBML_DOTOSBML_DOT__peg_._1946 and 47770__SBML_DOTOSBML_DOT__peg_._1947 and 47770__SBML_DOTOSBML_DOT__peg_._1948 and 47770__SBML_DOTOSBML_DOT__peg_._1952 and 47770__SBML_DOTOSBML_DOT__peg_._1953 and 47770__SBML_DOTOSBML_DOT__peg_._1954 and 47770__SBML_DOTOSBML_DOT__peg_._1956 and 47770__SBML_DOTOSBML_DOT__peg_._1961 and 47770__SBML_DOTOSBML_DOT__peg_._1962 and 47770__SBML_DOTOSBML_DOT__peg_._1977 and 47770__SBML_DOTOSBML_DOT__peg_._1978 and 47770__SBML_DOTOSBML_DOT__peg_._1988 and 47770__SBML_DOTOSBML_DOT__peg_._2025 and 47770__SBML_DOTOSBML_DOT__peg_._245 and 47770__SBML_DOTOSBML_DOT__peg_._340 and 47770__SBML_DOTOSBML_DOT__peg_._415 and 47770__SBML_DOTOSBML_DOT__peg_._511 and 47770__SBML_DOTOSBML_DOT__peg_._532 and 47770__SBML_DOTOSBML_DOT__peg_._535 and 47770__SBML_DOTOSBML_DOT__peg_._557 and 47770__SBML_DOTOSBML_DOT__peg_._565 and 47770__SBML_DOTOSBML_DOT__peg_._580 and 47770__SBML_DOTOSBML_DOT__peg_._581 and 47770__SBML_DOTOSBML_DOT__peg_._618 and 47770__SBML_DOTOSBML_DOT__peg_._619 and 47770__SBML_DOTOSBML_DOT__peg_._627 and 47770__SBML_DOTOSBML_DOT__peg_._682 and 47770__SBML_DOTOSBML_DOT__peg_._683 and 47770__SBML_DOTOSBML_DOT__peg_._684 and 47770__SBML_DOTOSBML_DOT__peg_._801 and 47770__SBML_DOTOSBML_DOT__peg_._824 and 47770__SBML_DOTOSBML_DOT__peg_._849 and 47770__SBML_DOTOSBML_DOT__peg_._850 and 47770__SBML_DOTOSBML_DOT__peg_._91 and 47770__SBML_DOTOSBML_DOT__peg_._99.
- CTP + 1,2-dihexadec-9-enoyl-sn-glycerol 3-phosphate <-> PPi + H+ + CDP-1,2-dihexadec-9-enoylglycerol in the cytosol. CDP-diacylglycerol synthetase (n-C16:1) (EC 2.7.7.41), encoded by 47770__SBML_DOTOSBML_DOT__peg_._506.
- CTP + 1,2-dianteisopentadecanoyl-sn-glycerol 3-phosphate <-> PPi + H+ + CDP-1,2-dianteisopentadecanoylglycerol in the cytosol. anteisopentadecanoyl-phosphatidate cytidylyltransferase (EC 2.7.7.41), encoded by 47770__SBML_DOTOSBML_DOT__peg_._506.
- 5 H2O + Dextrin -> 6 D-Glucose in the cytosol. Maltodextrin glucosidase (dextrin), encoded by 47770__SBML_DOTOSBML_DOT__peg_._369.
- UDP-glucosamine <-> UDP-galactosamine in the cytosol. UDPglucosamine 4-epimerase (EC 5.1.3.16), encoded by 47770__SBML_DOTOSBML_DOT__peg_._768.
- H2O + Arbutin-6P <-> D-glucose-6-phosphate + Quinol in the cytosol. Arbutin 6-phosphate glucohydrolase (EC 3.2.1.86), encoded by 47770__SBML_DOTOSBML_DOT__peg_._1194 or 47770__SBML_DOTOSBML_DOT__peg_._1195 or 47770__SBML_DOTOSBML_DOT__peg_._1251 or 47770__SBML_DOTOSBML_DOT__peg_._1256 or 47770__SBML_DOTOSBML_DOT__peg_._1644 or 47770__SBML_DOTOSBML_DOT__peg_._1861.
- H2O + Salicin-6P -> D-glucose-6-phosphate + Saligenin in the cytosol. 6-phospho-beta-glucosidase, encoded by 47770__SBML_DOTOSBML_DOT__peg_._1194 or 47770__SBML_DOTOSBML_DOT__peg_._1195 or 47770__SBML_DOTOSBML_DOT__peg_._1251 or 47770__SBML_DOTOSBML_DOT__peg_._1256 or 47770__SBML_DOTOSBML_DOT__peg_._1644 or 47770__SBML_DOTOSBML_DOT__peg_._1861.
- Citrate <-> Acetate + Oxaloacetate in the cytosol. citrate oxaloacetate-lyase (forming acetate from the pro-S carboxymethyl group of citrate) (EC 4.1.3.6), encoded by 47770__SBML_DOTOSBML_DOT__peg_._1569 or 47770__SBML_DOTOSBML_DOT__peg_._1570 or 47770__SBML_DOTOSBML_DOT__peg_._1568.
- ATP + Phycite <-> ADP + D-Erythritol 4-phosphate in the cytosol. ATP:erythritol 4-phosphotransferase (EC 2.7.1.27), encoded by 47770__SBML_DOTOSBML_DOT__peg_._364.
- H2O + 5-Hydroxyisourate -> CO2 + H+ + (R)-Allantoin in the cytosol. rxn04132, no gene assigned.
- L-Lactate + Menaquinone 8 -> Pyruvate + Menaquinol 8 in the cytosol. L-Lactate dehydrogenase (menaquinone) (EC 1.1.2.3), encoded by 47770__SBML_DOTOSBML_DOT__peg_._1155 or 47770__SBML_DOTOSBML_DOT__peg_._1562 or 47770__SBML_DOTOSBML_DOT__peg_._1908.
- 24 CDPglycerol + Diglucosyl-1,2 dianteisopentadecanoylglycerol <-> 24 CMP + 24 H+ + Anteisopentadecanoyllipoteichoic acid (n=24), linked, unsubstituted in the cytosol. anteisopentadecanoyl-lipoteichoic acid synthesis (n=24), linked, unsubstituted (EC 2.7.8.12), encoded by 47770__SBML_DOTOSBML_DOT__peg_._674.
- 24 UDP-glucose + Anteisopentadecanoyllipoteichoic acid (n=24), linked, unsubstituted <-> 24 UDP + Anteisopentadecanoyllipoteichoic acid (n=24), linked, glucose substituted in the cytosol. anteisopentadecanoyl-lipoteichoic acid synthesis (n=24), linked, glucose substituted (EC 2.4.1.52), encoded by 47770__SBML_DOTOSBML_DOT__peg_._670.
- 24 ATP + 24 D-Alanine + Anteisopentadecanoyllipoteichoic acid (n=24), linked, unsubstituted -> 24 PPi + 24 AMP + 47 H+ + Anteisopentadecanoyllipoteichoic acid (n=24), linked, D-alanine substituted in the cytosol. anteisopentadecanoyl-lipoteichoic acid synthesis (n=24), unlinked, D-alanine substituted, encoded by 47770__SBML_DOTOSBML_DOT__peg_._14.
- ATP + Protein histidine <-> ADP + H+ + Protein N-pros-phosphohistidine in the cytosol. ATP:protein-L-histidine N(pi)-phosphotransferase (EC 2.7.13.1), encoded by 47770__SBML_DOTOSBML_DOT__peg_._1659 or 47770__SBML_DOTOSBML_DOT__peg_._367 or 47770__SBML_DOTOSBML_DOT__peg_._928.
- CTP + 1,2-dioctadec-11-enoyl-sn-glycerol 3-phosphate <-> PPi + H+ + CDP-1,2-dioctadec-11-enoylglycerol in the cytosol. CDP-diacylglycerol synthetase (n-C18:1) (EC 2.7.7.41), encoded by 47770__SBML_DOTOSBML_DOT__peg_._506.
- CMP-N-acetylneuraminate + GM2 <-> CMP + H+ + GD2 in the cytosol. rxn06750 (EC 2.4.99.8), encoded by 47770__SBML_DOTOSBML_DOT__peg_._572.
- H+ + Malonate -> CO2 + Acetate in the cytosol. malonate carboxy-lyase (biotin-independent/biotin-dependent) (EC 4.1.1.88, 4.1.1.89), encoded by 47770__SBML_DOTOSBML_DOT__peg_._1854 and 47770__SBML_DOTOSBML_DOT__peg_._1856 and 47770__SBML_DOTOSBML_DOT__peg_._1856.
- CTP + 1,2-dihexadecanoyl-sn-glycerol 3-phosphate <-> PPi + H+ + CDP-1,2-dihexadecanoylglycerol in the cytosol. CDP-diacylglycerol synthetase (n-C16:0) (EC 2.7.7.41), encoded by 47770__SBML_DOTOSBML_DOT__peg_._506.
- Protein serine <-> [Protein]-D-serine in the cytosol. [Protein]-L-serine epimerase (EC 5.1.1.16), encoded by 47770__SBML_DOTOSBML_DOT__peg_._253.
- ADP + ribose-5-phosphate <-> Phosphate + ADPribose in the cytosol. ADP:D-ribose-5-phosphate adenylyltransferase (EC 2.7.7.35), encoded by 47770__SBML_DOTOSBML_DOT__peg_._668.
- 24 CDPglycerol + Diglucosyl-1,2 diisopentadecanoylglycerol <-> 24 CMP + 24 H+ + Isopentadecanoyllipoteichoic acid (n=24), linked, unsubstituted in the cytosol. isopentadecanoyl-lipoteichoic acid synthesis (n=24), linked, unsubstituted (EC 2.7.8.12), encoded by 47770__SBML_DOTOSBML_DOT__peg_._674.
- 24 UDP-glucose + Isopentadecanoyllipoteichoic acid (n=24), linked, unsubstituted <-> 24 UDP + Isopentadecanoyllipoteichoic acid (n=24), linked, glucose substituted in the cytosol. isopentadecanoyl-lipoteichoic acid synthesis (n=24), linked, glucose substituted (EC 2.4.1.52), encoded by 47770__SBML_DOTOSBML_DOT__peg_._670.
- 24 ATP + 24 D-Alanine + Isopentadecanoyllipoteichoic acid (n=24), linked, unsubstituted -> 24 PPi + 24 AMP + 48 H+ + Isopentadecanoyllipoteichoic acid (n=24), linked, D-alanine substituted in the cytosol. isopentadecanoyl-lipoteichoic acid synthesis (n=24), unlinked, D-alanine substituted, encoded by 47770__SBML_DOTOSBML_DOT__peg_._14.
- CMP-N-acetylneuraminate + alpha-N-Acetylneuraminyl-2,3-beta-D-galactosyl-R <-> CMP + H+ + alpha-N-Acetylneuraminyl-2,8-alpha-N-acetylneuraminyl-2,3-beta-D- galactosyl-R in the cytosol. CMP-N-acetylneuraminate:alpha-N-acetylneuraminyl-2,3-beta-D-galactoside alpha-2,8-N-acetylneuraminyltransferase (EC 2.4.99.8), encoded by 47770__SBML_DOTOSBML_DOT__peg_._572.
- 3-Lysolecithin <-> 2-Lysolecithin in the cytosol. Lysolecithin 2,3-acylmutase (EC 5.4.1.1), encoded by 47770__SBML_DOTOSBML_DOT__peg_._1636.
- CTP + 1,2-diisopentadecanoyl-sn-glycerol 3-phosphate <-> PPi + H+ + CDP-1,2-diisopentadecanoylglycerol in the cytosol. isopentadecanoyl-phosphatidate cytidylyltransferase (EC 2.7.7.41), encoded by 47770__SBML_DOTOSBML_DOT__peg_._506.
- NAD + Dihydrolipoamide <-> NADH + H+ + Lipoamide in the cytosol. Dihydrolipoamide:NAD+ oxidoreductase (EC 1.8.1.4), encoded by 47770__SBML_DOTOSBML_DOT__peg_._1375.
- H2O + cellobiose 6-phoshate -> D-Glucose + D-glucose-6-phosphate in the cytosol. 6-phospho-beta-D-glucosyl-(1->4)-D-glucose 6-phosphoglucohydrolase (EC 3.2.1.86), encoded by (47770__SBML_DOTOSBML_DOT__peg_._1194 or 47770__SBML_DOTOSBML_DOT__peg_._1195 or 47770__SBML_DOTOSBML_DOT__peg_._1251 or 47770__SBML_DOTOSBML_DOT__peg_._1256 or 47770__SBML_DOTOSBML_DOT__peg_._1644 or 47770__SBML_DOTOSBML_DOT__peg_._1861) or (47770__SBML_DOTOSBML_DOT__peg_._1194 or 47770__SBML_DOTOSBML_DOT__peg_._1195 or 47770__SBML_DOTOSBML_DOT__peg_._1251 or 47770__SBML_DOTOSBML_DOT__peg_._1256 or 47770__SBML_DOTOSBML_DOT__peg_._1644 or 47770__SBML_DOTOSBML_DOT__peg_._1861).
- 24 CDPglycerol + Diglucosyl-1,2 dimyristoylglycerol <-> 24 CMP + 24 H+ + Myristoyllipoteichoic acid (n=24), linked, unsubstituted in the cytosol. myristoyl-lipoteichoic acid synthesis (n=24), linked, unsubstituted (EC 2.7.8.12), encoded by 47770__SBML_DOTOSBML_DOT__peg_._674.
- 24 ATP + 24 D-Alanine + Myristoyllipoteichoic acid (n=24), linked, unsubstituted -> 24 PPi + 24 AMP + 50 H+ + Myristoyllipoteichoic acid (n=24), linked, D-alanine substituted in the cytosol. myristoyl-lipoteichoic acid synthesis (n=24), unlinked, D-alanine substituted, encoded by 47770__SBML_DOTOSBML_DOT__peg_._14.
- 24 UDP-glucose + Myristoyllipoteichoic acid (n=24), linked, unsubstituted <-> 24 UDP + Myristoyllipoteichoic acid (n=24), linked, glucose substituted in the cytosol. myristoyl-lipoteichoic acid synthesis (n=24), linked, glucose substituted (EC 2.4.1.52), encoded by 47770__SBML_DOTOSBML_DOT__peg_._670.
- ATP + NH3 + Undecaprenyl-diphospho-N-acetylmuramoyl--N-acetylglucosamine-L-ala-D-glu-meso-2-6-diaminopimeloyl-D-ala-D-ala -> ADP + Phosphate + H+ + Undecaprenyl-diphospho-N-acetylmuramoyl-(N-acetylglucosamine)-L-alanyl-D-glutaminyl-meso-2,6-diaminopimeloyl-D-alanyl-D-alanine in the cytosol. Undecaprenyl-diphospho-N-acetylmuramoyl-(N-acetylglucosamine)- (EC 6.3.1.2), encoded by 47770__SBML_DOTOSBML_DOT__peg_._1334.
- 45 CDPglycerol + N-Acetyl-beta-D-mannosaminyl-1,4-N-acetyl-D- glucosaminyldiphosphoundecaprenol <-> 45 CMP + 45 H+ + Prenol-45n teichoic acid in the cytosol. CDP-glycerol:poly(glycerophosphate) glycerophosphotransferase (EC 2.7.8.12), encoded by 47770__SBML_DOTOSBML_DOT__peg_._674 and 47770__SBML_DOTOSBML_DOT__peg_._674.
- 45 UDP-glucose + Prenol-45n teichoic acid <-> 45 UDP + Prenol-45n teichoic acid-glucose substituted in the cytosol. Poly(glycerol-phosphate) alpha-glucosyltransferase (EC 2.4.1.52), encoded by 47770__SBML_DOTOSBML_DOT__peg_._670.
- 45 ATP + 45 D-Alanine + Prenol-45n teichoic acid -> 45 PPi + 45 AMP + 90 H+ + Prenol-45n teichoic acid-alanine substituted in the cytosol. D-alanine-poly(phosphoribitol) ligase (EC 6.1.1.13), encoded by 47770__SBML_DOTOSBML_DOT__peg_._14 and 47770__SBML_DOTOSBML_DOT__peg_._16 and 47770__SBML_DOTOSBML_DOT__peg_._17.
- AMP + Triphosphate <-> ADP + PPi in the cytosol. adenylate kinase (Inorganic triphosphate), encoded by 47770__SBML_DOTOSBML_DOT__peg_._1950.
- H2O + 5-Hydroxyisourate -> CO2 + H+ + Allantoin in the cytosol. rxn04133, no gene assigned.
- 24 CDPglycerol + Diglucosyl-1,2 dipalmitoylglycerol <-> 24 CMP + 24 H+ + Palmitoyllipoteichoic acid (n=24), linked, unsubstituted in the cytosol. palmitoyl-lipoteichoic acid synthesis (n=24), linked, unsubstituted (EC 2.7.8.12), encoded by 47770__SBML_DOTOSBML_DOT__peg_._674.
- 24 UDP-glucose + Palmitoyllipoteichoic acid (n=24), linked, unsubstituted <-> 24 UDP + Palmitoyllipoteichoic acid (n=24), linked, glucose substituted in the cytosol. palmitoyl-lipoteichoic acid synthesis (n=24), linked, glucose substituted (EC 2.4.1.52), encoded by 47770__SBML_DOTOSBML_DOT__peg_._670.
- 24 ATP + 24 D-Alanine + Palmitoyllipoteichoic acid (n=24), linked, unsubstituted -> 24 PPi + 24 AMP + 48 H+ + Palmitoyllipoteichoic acid (n=24), linked, D-alanine substituted in the cytosol. palmitoyl-lipoteichoic acid synthesis (n=24), unlinked, D-alanine substituted, encoded by 47770__SBML_DOTOSBML_DOT__peg_._14.
- H2O2 + trdrd -> 2 H2O + trdox in the cytosol. hydrogen peroxide reductase (thioredoxin) (EC 1.11.1.-), encoded by Thioredoxin.
- CTP + 1,2-ditetradecanoyl-sn-glycerol 3-phosphate <-> PPi + H+ + CDP-1,2-ditetradecanoylglycerol in the cytosol. CDP-diacylglycerol synthetase (n-C14:0) (EC 2.7.7.41), encoded by 47770__SBML_DOTOSBML_DOT__peg_._506.
- H+ + ocdca + Glycerophosphoglycerol -> H2O + 2-Acyl-sn-glycero-3-phosphoglycerol octadecanoyl in the cytosol. Lysophospholipase L2 (2-acylglycerophosphoglycerol, n-C18:0) (EC 3.1.1.5), no gene assigned.
- H+ + ocdca + 2-Acyl-sn-glycero-3-phosphoglycerol octadecanoyl -> H2O + Phosphatidylglycerol dioctadecanoyl in the cytosol. Phospholipase A1 (phosphatidylglycerol, n-C18:0) (periplasm) (EC 3.1.1.32), no gene assigned.
- 2 Phosphatidylglycerol dioctadecanoyl -> Glycerol + Stearoylcardiolipin (B. subtilis) in the cytosol. stearoyl-cardiolipin synthase, no gene assigned.
- S-Adenosyl-homocysteine + H+ + Menaquinone 7 -> S-Adenosyl-L-methionine + 2dmmq7 in the cytosol. S-adenosylmethione:2-demthylmenaquinone methyltransferase (menaquinone 7), no gene assigned.
- NADH + CO2 + PPi + H+ + 2dmmq7 -> NAD + 1-4-Dihydroxy-2-naphthoate + all-trans-Heptaprenyl diphosphate in the cytosol. 1,4-dihydroxy-2-naphthoate octaprenyltransferase, no gene assigned.
- Isopentenyldiphosphate + all-trans-Heptaprenyl diphosphate -> PPi + H+ + Farnesylfarnesylgeraniol in the cytosol. rxn12008 (EC 2.5.1.-), no gene assigned.
- CO2 + 2 S-Adenosyl-homocysteine + H+ + Cobalt-precorrin 8 -> 2 S-Adenosyl-L-methionine + Cobalt-precorrin 6B in the cytosol. precorrin-6Y C5,15-methyltransferase (decarboxylating) (EC 2.1.1.132), no gene assigned.
- S-Adenosyl-homocysteine + H+ + Acetaldehyde + Cobalt-precorrin 6 -> H2O + S-Adenosyl-L-methionine + Cobalt-precorrin 5 in the cytosol. precorrin-5 C1-methyltransferase (EC 2.1.1.-), no gene assigned.
- Isopentenyldiphosphate + all-trans-Hexaprenyl diphosphate -> PPi + H+ + all-trans-Heptaprenyl diphosphate in the cytosol. trans-hexaprenyltranstransferase (EC 2.5.1.-, 2.5.1.30), no gene assigned.
- H+ + Glycerophosphoethanolamine + ocdca -> H2O + 2-Acyl-sn-glycero-3-phosphoethanolamine (n-C18:0) in the cytosol. Lysophospholipase L2 (2-acylglycerophosphoethanolamine, n-C18:0) (EC 3.1.1.5), no gene assigned.
- H+ + ocdca + 2-Acyl-sn-glycero-3-phosphoethanolamine (n-C18:0) -> H2O + phosphatidylethanolamine dioctadecanoyl in the cytosol. Phospholipase A1 (phosphatidylethanolamine, n-C18:0) (periplasm) (EC 3.1.1.32), no gene assigned.
- H2O + 30 UDP-glucose + 30 UDP-N-acetyl-D-galactosamine -> 30 UDP + 30 H+ + 30 UMP + tcam in the cytosol. TECA4S, no gene assigned.
- S-Adenosyl-homocysteine + Cobalt-precorrin 3 -> S-Adenosyl-L-methionine + 2 H+ + Cobalt-precorrin 2 in the cytosol. Cobalt-precorrin-2 C(20)-methyltransferase (EC 2.1.1.151), no gene assigned.
- NAD + H+ + 2 Cob(I)yrinate diamide -> NADH + 2 Cob(II)yrinate diamide in the cytosol. cob(II)yrinic acid a,c-diamide reductase, no gene assigned.
- O2 + 2-Octaprenyl-6-methoxyphenol -> H2O + 2-Octaprenyl-6-methoxy-1,4-benzoquinone in the cytosol. 2-octaprenyl-6-methoxyphenol hydroxylase, no gene assigned.
- O2 + 2 2-Octaprenylphenol -> 2 2-Octaprenyl-6-hydroxyphenol in the cytosol. 2-octaprenylphenol hydroxylase, no gene assigned.
- NADPH + H+ + 13-methyl-3-oxo-tetra-decanoyl-ACP -> NADP + 13-methyl-3-hydroxy-tetra-decanoyl-ACP in the cytosol. 13-methyl-3-oxo-tetra-decanoyl-ACP:NADP+ oxidoreductase (EC 1.1.1.0), no gene assigned.
- 13-methyl-3-hydroxy-tetra-decanoyl-ACP -> H2O + 13-methyl-trans-tetra-dec-2-enoyl-ACP in the cytosol. 13-methyl-3-hydroxy-tetra-decanoyl-ACP hydro-lyase (EC 4.2.1.0), no gene assigned.
- NADPH + H+ + 13-methyl-trans-tetra-dec-2-enoyl-ACP -> NADP + 13-methyl-tetra-decanoyl-ACP in the cytosol. 13-methyl-trans-tetra-dec-2-enoyl-ACP:NADP+ oxidoreductase (A-specific) (EC 1.3.1.0), no gene assigned.
- Malonyl-acyl-carrierprotein- + 13-methyl-tetra-decanoyl-ACP -> CO2 + ACP + 15-methyl-3-oxo-hexa-decanoyl-ACP in the cytosol. 13-methyl-tetra-decanoyl-ACP:malonyl-[acyl-carrier-protein] C-acyltransferase (decarboxylating) (EC 2.3.1.0), no gene assigned.
- Isovaleryl-CoA + ACP -> CoA + H+ + isovaleryl-ACP in the cytosol. 3-methylbutanoyl-CoA:[acyl-carrier-protein] transferase (EC 2.3.1.0), no gene assigned.
- Malonyl-acyl-carrierprotein- + isovaleryl-ACP -> CO2 + ACP + 5-methyl-3-oxo-hexanoyl-ACP in the cytosol. 3-methylbutanoyl-ACP:malonyl-[acyl-carrier-protein] C-acyltransferase (decarboxylating) (EC 2.3.1.0), no gene assigned.
- 2-Methylbutyryl-CoA + ACP -> CoA + H+ + 2-methylbutyryl-ACP in the cytosol. 2-methylbutanoyl-CoA:[acyl-carrier-protein] transferase (EC 2.3.1.0), no gene assigned.
- Malonyl-acyl-carrierprotein- + 2-methylbutyryl-ACP -> CO2 + ACP + 4-methyl-3-oxo-hexanoyl-ACP in the cytosol. 4-methyl-3-oxo-hexanoyl-ACP:malonyl-[acyl-carrier-protein] C-acyltransferase (decarboxylating) (EC 2.3.1.0), no gene assigned.
- 8 H2O + 16 NADP + 7 CO2 + 7 ACP + Octadecanoyl-ACP -> 16 NADPH + 15 H+ + Acetoacetyl-ACP + 7 Malonyl-acyl-carrierprotein- in the cytosol. Fatty acid biosynthesis (n-C18:0), no gene assigned.
- Malonyl-acyl-carrierprotein- + 6-methyl-octanoyl-ACP -> CO2 + ACP + 8-methyl-3-oxo-decanoyl-ACP in the cytosol. 6-methyl-octanoyl-ACP:malonyl-[acyl-carrier-protein] C-acyltransferase (decarboxylating) (EC 2.3.1.0), no gene assigned.
- NADPH + H+ + 8-methyl-3-oxo-decanoyl-ACP -> NADP + 8-methyl-3-hydroxy-decanoyl-ACP in the cytosol. 8-methyl-3-oxo-decanoyl-ACP:NADP+ oxidoreductase (EC 1.1.1.0), no gene assigned.
- 8-methyl-3-hydroxy-decanoyl-ACP -> H2O + 8-methyl-trans-dec-2-enoyl-ACP in the cytosol. 8-methyl-3-hydroxy-decanoyl-ACP hydro-lyase (EC 4.2.1.0), no gene assigned.
- NADPH + H+ + 8-methyl-trans-dec-2-enoyl-ACP -> NADP + 8-methyl-decanoyl-ACP in the cytosol. 8-methyl-trans-dec-2-enoyl-ACP:NADP+ oxidoreductase (A-specific) (EC 1.3.1.0), no gene assigned.
- Malonyl-acyl-carrierprotein- + 8-methyl-decanoyl-ACP -> CO2 + ACP + 10-methyl-3-oxo-dodecanoyl-ACP in the cytosol. 8-methyl-decanoyl-ACP:malonyl-[acyl-carrier-protein] C-acyltransferase (decarboxylating) (EC 2.3.1.0), no gene assigned.
- NADPH + H+ + 10-methyl-3-oxo-dodecanoyl-ACP -> NADP + 10-methyl-3-hydroxy-dodecanoyl-ACP in the cytosol. 10-methyl-3-oxo-dodecanoyl-ACP:NADP+ oxidoreductase (EC 1.1.1.0), no gene assigned.
- 10-methyl-3-hydroxy-dodecanoyl-ACP -> H2O + 10-methyl-trans-dodec-2-enoyl-ACP in the cytosol. 10-methyl-3-hydroxy-dodecanoyl-ACP hydro-lyase (EC 4.2.1.0), no gene assigned.
- NADPH + H+ + 10-methyl-trans-dodec-2-enoyl-ACP -> NADP + 10-methyl-dodecanoyl-ACP in the cytosol. 10-methyl-trans-dodec-2-enoyl-ACP:NADP+ oxidoreductase (A-specific) (EC 1.3.1.0), no gene assigned.
- Malonyl-acyl-carrierprotein- + 10-methyl-dodecanoyl-ACP -> CO2 + ACP + 12-methyl-3-oxo-tetra-decanoyl-ACP in the cytosol. 10-methyl-dodecanoyl-ACP:malonyl-[acyl-carrier-protein] C-acyltransferase (decarboxylating) (EC 2.3.1.0), no gene assigned.
- NADPH + H+ + 12-methyl-3-oxo-tetra-decanoyl-ACP -> NADP + 12-methyl-3-hydroxy-tetra-decanoyl-ACP in the cytosol. 12-methyl-3-oxo-tetra-decanoyl-ACP:NADP+ oxidoreductase (EC 1.1.1.0), no gene assigned.
- 12-methyl-3-hydroxy-tetra-decanoyl-ACP -> H2O + 12-methyl-trans-tetra-dec-2-enoyl-ACP in the cytosol. 12-methyl-3-hydroxy-tetra-decanoyl-ACP hydro-lyase (EC 4.2.1.0), no gene assigned.
- NADPH + H+ + 12-methyl-trans-tetra-dec-2-enoyl-ACP -> NADP + 12-methyl-tetra-decanoyl-ACP in the cytosol. 12-methyl-trans-tetra-dec-2-enoyl-ACP:NADP+ oxidoreductase (A-specific) (EC 1.3.1.0), no gene assigned.
- Malonyl-acyl-carrierprotein- + 12-methyl-tetra-decanoyl-ACP -> CO2 + ACP + 14-methyl-3-oxo-hexa-decanoyl-ACP in the cytosol. 12-methyl-tetra-decanoyl-ACP:malonyl-[acyl-carrier-protein] C-acyltransferase (decarboxylating) (EC 2.3.1.0), no gene assigned.
- NADPH + H+ + 14-methyl-3-oxo-hexa-decanoyl-ACP -> NADP + 14-methyl-3-hydroxy-hexa-decanoyl-ACP in the cytosol. 14-methyl-3-oxo-hexa-decanoyl-ACP:NADP+ oxidoreductase (EC 1.1.1.0), no gene assigned.
- 14-methyl-3-hydroxy-hexa-decanoyl-ACP -> H2O + 14-methyl-trans-hexa-dec-2-enoyl-ACP in the cytosol. 14-methyl-3-hydroxy-hexa-decanoyl-ACP hydro-lyase (EC 4.2.1.0), no gene assigned.
- NADPH + H+ + 14-methyl-trans-hexa-dec-2-enoyl-ACP -> NADP + 14-methyl-hexa-decanoyl-ACP in the cytosol. 14-methyl-trans-hexa-dec-2-enoyl-ACP:NADP+ oxidoreductase (A-specific) (EC 1.3.1.0), no gene assigned.
- CoA + 2 H+ + 14-methyl-hexa-decanoyl-ACP -> fa12coa + ACP in the cytosol. 14-methyl-hexa-decanoyl-ACP:[acyl-carrier-protein] transferase (EC 2.3.1.0), no gene assigned.
- Malonyl-acyl-carrierprotein- + 9-methyl-decanoyl-ACP -> CO2 + ACP + 11-methyl-3-oxo-dodecanoyl-ACP in the cytosol. 9-methyl-decanoyl-ACP:malonyl-[acyl-carrier-protein] C-acyltransferase (decarboxylating) (EC 2.3.1.0), no gene assigned.
- NADPH + H+ + 11-methyl-3-oxo-dodecanoyl-ACP -> NADP + 11-methyl-3-hydroxy-dodecanoyl-ACP in the cytosol. 11-methyl-3-oxo-dodecanoyl-ACP:NADP+ oxidoreductase (EC 1.1.1.0), no gene assigned.
- 11-methyl-3-hydroxy-dodecanoyl-ACP -> H2O + 11-methyl-trans-dodec-2-enoyl-ACP in the cytosol. 11-methyl-3-hydroxy-dodecanoyl-ACP hydro-lyase (EC 4.2.1.0), no gene assigned.
- NADPH + H+ + 11-methyl-trans-dodec-2-enoyl-ACP -> NADP + 11-methyl-dodecanoyl-ACP in the cytosol. 11-methyl-trans-dodec-2-enoyl-ACP:NADP+ oxidoreductase (A-specific) (EC 1.3.1.0), no gene assigned.
- Malonyl-acyl-carrierprotein- + 11-methyl-dodecanoyl-ACP -> CO2 + ACP + 13-methyl-3-oxo-tetra-decanoyl-ACP in the cytosol. 11-methyl-dodecanoyl-ACP:malonyl-[acyl-carrier-protein] C-acyltransferase (decarboxylating) (EC 2.3.1.0), no gene assigned.
- Malonyl-acyl-carrierprotein- + 7-methyl-octanoyl-ACP -> CO2 + ACP + 9-methyl-3-oxo-decanoyl-ACP in the cytosol. 7-methyl-octanoyl-ACP:malonyl-[acyl-carrier-protein] C-acyltransferase (decarboxylating) (EC 2.3.1.0), no gene assigned.
- NADPH + H+ + 9-methyl-3-oxo-decanoyl-ACP -> NADP + 9-methyl-3-hydroxy-decanoyl-ACP in the cytosol. 9-methyl-3-oxo-decanoyl-ACP:NADP+ oxidoreductase (EC 1.1.1.0), no gene assigned.
- 9-methyl-3-hydroxy-decanoyl-ACP -> H2O + 9-methyl-trans-dec-2-enoyl-ACP in the cytosol. 9-methyl-3-hydroxy-decanoyl-ACP hydro-lyase (EC 4.2.1.0), no gene assigned.
- NADPH + H+ + 9-methyl-trans-dec-2-enoyl-ACP -> NADP + 9-methyl-decanoyl-ACP in the cytosol. 9-methyl-trans-dec-2-enoyl-ACP:NADP+ oxidoreductase (A-specific) (EC 1.3.1.0), no gene assigned.
- Malonyl-acyl-carrierprotein- + 4-methyl-hexanoyl-ACP -> CO2 + ACP + 6-methyl-3-oxo-octanoyl-ACP in the cytosol. 4-methyl-hexanoyl-ACP:malonyl-[acyl-carrier-protein] C-acyltransferase (decarboxylating) (EC 2.3.1.0), no gene assigned.
- NADPH + H+ + 6-methyl-3-oxo-octanoyl-ACP -> NADP + 6-methyl-3-hydroxy-octanoyl-ACP in the cytosol. 6-methyl-3-oxo-octanoyl-ACP:NADP+ oxidoreductase (EC 1.1.1.0), no gene assigned.
- 6-methyl-3-hydroxy-octanoyl-ACP -> H2O + 6-methyl-trans-oct-2-enoyl-ACP in the cytosol. 6-methyl-3-hydroxy-octanoyl-ACP hydro-lyase (EC 4.2.1.0), no gene assigned.
- NADPH + H+ + 6-methyl-trans-oct-2-enoyl-ACP -> NADP + 6-methyl-octanoyl-ACP in the cytosol. 6-methyl-trans-oct-2-enoyl-ACP:NADP+ oxidoreductase (A-specific) (EC 1.3.1.0), no gene assigned.
- Malonyl-acyl-carrierprotein- + 5-methyl-hexanoyl-ACP -> CO2 + ACP + 7-methyl-3-oxo-octanoyl-ACP in the cytosol. 5-methyl-hexanoyl-ACP:malonyl-[acyl-carrier-protein] C-acyltransferase (decarboxylating) (EC 2.3.1.0), no gene assigned.
- NADPH + H+ + 7-methyl-3-oxo-octanoyl-ACP -> NADP + 7-methyl-3-hydroxy-octanoyl-ACP in the cytosol. 7-methyl-3-oxo-octanoyl-ACP:NADP+ oxidoreductase (EC 1.1.1.0), no gene assigned.
- 7-methyl-3-hydroxy-octanoyl-ACP -> H2O + 7-methyl-trans-oct-2-enoyl-ACP in the cytosol. 7-methyl-3-hydroxy-octanoyl-ACP hydro-lyase (EC 4.2.1.0), no gene assigned.
- NADPH + H+ + 7-methyl-trans-oct-2-enoyl-ACP -> NADP + 7-methyl-octanoyl-ACP in the cytosol. 7-methyl-trans-oct-2-enoyl-ACP:NADP+ oxidoreductase (A-specific) (EC 1.3.1.0), no gene assigned.
- NADPH + H+ + 4-methyl-3-oxo-hexanoyl-ACP -> NADP + 4-methyl-3-hydroxy-hexanoyl-ACP in the cytosol. 4-methyl-3-oxo-hexanoyl-ACP:NADP+ oxidoreductase (EC 1.1.1.0), no gene assigned.
- 4-methyl-3-hydroxy-hexanoyl-ACP -> H2O + 4-methyl-trans-hex-2-enoyl-ACP in the cytosol. 4-methyl-3-hydroxy-hexanoyl-ACP hydro-lyase (EC 4.2.1.0), no gene assigned.
- NADPH + H+ + 4-methyl-trans-hex-2-enoyl-ACP -> NADP + 4-methyl-hexanoyl-ACP in the cytosol. 4-methyl-trans-hex-2-enoyl-ACP:NADP+ oxidoreductase (A-specific) (EC 1.3.1.0), no gene assigned.
- NADPH + H+ + 5-methyl-3-oxo-hexanoyl-ACP -> NADP + 5-methyl-3-hydroxy-hexanoyl-ACP in the cytosol. 5-methyl-3-oxo-hexanoyl-ACP:NADP+ oxidoreductase (EC 1.1.1.0), no gene assigned.
- 5-methyl-3-hydroxy-hexanoyl-ACP -> H2O + 5-methyl-trans-hex-2-enoyl-ACP in the cytosol. 5-methyl-3-hydroxy-hexanoyl-ACP hydro-lyase (EC 4.2.1.0), no gene assigned.
- NADPH + H+ + 5-methyl-trans-hex-2-enoyl-ACP -> NADP + 5-methyl-hexanoyl-ACP in the cytosol. 5-methyl-trans-hex-2-enoyl-ACP:NADP+ oxidoreductase (A-specific) (EC 1.3.1.0), no gene assigned.
- NADPH + H+ + 15-methyl-3-oxo-hexa-decanoyl-ACP -> NADP + 15-methyl-3-hydroxy-hexa-decanoyl-ACP in the cytosol. 15-methyl-3-oxo-hexa-decanoyl-ACP:NADP+ oxidoreductase (EC 1.1.1.0), no gene assigned.
- 15-methyl-3-hydroxy-hexa-decanoyl-ACP -> H2O + 15-methyl-trans-hexa-dec-2-enoyl-ACP in the cytosol. 15-methyl-3-hydroxy-hexa-decanoyl-ACP hydro-lyase (EC 4.2.1.0), no gene assigned.
- NADPH + H+ + 15-methyl-trans-hexa-dec-2-enoyl-ACP -> NADP + 15-methyl-hexa-decanoyl-ACP in the cytosol. 15-methyl-trans-hexa-dec-2-enoyl-ACP:NADP+ oxidoreductase (A-specific) (EC 1.3.1.0), no gene assigned.
- CoA + 2 H+ + 15-methyl-hexa-decanoyl-ACP -> fa11coa + ACP in the cytosol. 15-methyl-hexa-decanoyl-ACP:[acyl-carrier-protein] transferase (EC 2.3.1.0), no gene assigned.